One subsystem of 133 (SBRG/bigg_models), a genome-scale metabolic model of an organism or community that the file does not name: 226 reactions and 179 genes (part 1 of 2).

1. Acyl-carrier protein synthase, EC 2.7.8.7
   apoprotein + Coenzyme A → H+ + Adenosine 3',5'-bisphosphate + acyl carrier protein  (cytosol)
   Genes: ECH74115_4815 or ECH74115_3799

2. 4-amino-4-deoxychorismate synthase, EC 2.6.1.85
   L-Glutamine + chorismate → L-Glutamate + 4-amino-4-deoxychorismate  (cytosol)
   Genes: ECH74115_4670 and ECH74115_2541

3. 4-aminobenzoate synthase, EC 4.1.3.38
   4-amino-4-deoxychorismate → H+ + Pyruvate + 4-Aminobenzoate  (cytosol)
   Genes: ECH74115_1475

4. Dihydropteroate synthase, EC 2.5.1.15
   4-Aminobenzoate + 6-hydroxymethyl-dihydropterin pyrophosphate → Diphosphate + Dihydropteroate  (cytosol)
   Genes: ECH74115_4499

5. Dihydrofolate synthase, EC 6.3.2.12, 6.3.2.17
   ATP + L-Glutamate + Dihydropteroate → ADP + H+ + Phosphate + 7,8-Dihydrofolate  (cytosol)
   Genes: ECH74115_3455

6. Dihydrofolate reductase, EC 1.5.1.3
   7,8-Dihydrofolate + Nicotinamide adenine dinucleotide phosphate - reduced + H+ ⇌ Nicotinamide adenine dinucleotide phosphate + 5,6,7,8-Tetrahydrofolate  (cytosol)
   Genes: ECH74115_2317 or ECH74115_0052

7. 1-deoxy-D-xylulose 5-phosphate synthase, EC 2.2.1.7
   Glyceraldehyde 3-phosphate + H+ + Pyruvate → CO2 + 1-deoxy-D-xylulose 5-phosphate  (cytosol)
   Genes: ECH74115_0503

8. 1-deoxy-D-xylulose reductoisomerase, EC 1.1.1.267
   Nicotinamide adenine dinucleotide phosphate - reduced + 1-deoxy-D-xylulose 5-phosphate + H+ → 2-C-methyl-D-erythritol 4-phosphate + Nicotinamide adenine dinucleotide phosphate  (cytosol)
   Genes: ECH74115_0183

9. 2-C-methyl-D-erythritol 4-phosphate cytidylyltransferase, EC 2.7.7.60
   2-C-methyl-D-erythritol 4-phosphate + H+ + CTP → Diphosphate + 4-(cytidine 5'-diphospho)-2-C-methyl-D-erythritol  (cytosol)
   Genes: ECH74115_3998

10. 4-(cytidine 5'-diphospho)-2-C-methyl-D-erythritol kinase, EC 2.7.1.148
   4-(cytidine 5'-diphospho)-2-C-methyl-D-erythritol + ATP → 2-phospho-4-(cytidine 5'-diphospho)-2-C-methyl-D-erythritol + ADP + H+  (cytosol)
   Genes: ECH74115_1689

11. 2-C-methyl-D-erythritol 2,4-cyclodiphosphate synthase, EC 4.6.1.12
   2-phospho-4-(cytidine 5'-diphospho)-2-C-methyl-D-erythritol → CMP + 2-C-methyl-D-erythritol 2,4-cyclodiphosphate  (cytosol)
   Genes: ECH74115_3997

12. 2C-methyl-D-erythritol 2,4 cyclodiphosphate dehydratase
   H+ + 2 Flavodoxin reduced + 2-C-methyl-D-erythritol 2,4-cyclodiphosphate → 2 flavodoxin semi oxidized + H2O + 1-hydroxy-2-methyl-2-(E)-butenyl 4-diphosphate  (cytosol)
   Genes: (ECH74115_4186 and ECH74115_3740) or (ECH74115_0779 and ECH74115_3740)

13. 1-hydroxy-2-methyl-2-(E)-butenyl 4-diphosphate reductase (dmpp), EC 1.17.1.2
   Nicotinamide adenine dinucleotide - reduced + 1-hydroxy-2-methyl-2-(E)-butenyl 4-diphosphate + H+ → Dimethylallyl diphosphate + Nicotinamide adenine dinucleotide + H2O  (cytosol)
   Genes: ECH74115_0031

14. Dimethylallyltranstransferase, EC 2.5.1.1
   Isopentenyl diphosphate + Dimethylallyl diphosphate → Diphosphate + Geranyl diphosphate  (cytosol)
   Genes: ECH74115_0504

15. Geranyltranstransferase, EC 2.5.1.10
   Isopentenyl diphosphate + Geranyl diphosphate → Diphosphate + Farnesyl diphosphate  (cytosol)
   Genes: ECH74115_0504

16. Heme O synthase, EC 2.5.1.-
   Protoheme + Farnesyl diphosphate + H2O → Heme O + Diphosphate  (cytosol)
   Genes: ECH74115_0512

17. Octaprenyl pyrophosphate synthase, EC 2.5.1.90
   5 Isopentenyl diphosphate + Farnesyl diphosphate → all-trans-Octaprenyl diphosphate + 5 Diphosphate  (cytosol)
   Genes: ECH74115_4509

18. 1,4-dihydroxy-2-naphthoate octaprenyltransferase, EC 2.5.1.74
   1,4-Dihydroxy-2-naphthoate + H+ + all-trans-Octaprenyl diphosphate → Diphosphate + 2-Demethylmenaquinol 8 + CO2  (cytosol)
   Genes: ECH74115_5387

19. S-adenosylmethione:2-demthylmenaquinole methyltransferase (menaquinone 8), EC 2.1.1.163
   2-Demethylmenaquinol 8 + S-Adenosyl-L-methionine → Menaquinol 8 + H+ + S-Adenosyl-L-homocysteine  (cytosol)
   Genes: ECH74115_5274

20. Hydroxybenzoate octaprenyltransferase, EC 2.5.1.39
   all-trans-Octaprenyl diphosphate + 4-Hydroxybenzoate → Diphosphate + 3-Octaprenyl-4-hydroxybenzoate  (cytosol)
   Genes: ECH74115_5521

21. Octaprenyl-hydroxybenzoate decarboxylase, EC 4.1.1.98
   3-Octaprenyl-4-hydroxybenzoate + H+ → 2-Octaprenylphenol + CO2  (cytosol)
   Genes: ECH74115_5282 and ECH74115_3451

22. 2-Octaprenylphenol hydroxylase
   0.5 O2 + 2-Octaprenylphenol → 2-Octaprenyl-6-hydroxyphenol  (cytosol)
   Genes: ECH74115_5276

23. 2-octaprenyl-6-hydroxyphenol methylase, EC 2.1.1.222
   S-Adenosyl-L-methionine + 2-Octaprenyl-6-hydroxyphenol → H+ + 2-Octaprenyl-6-methoxyphenol + S-Adenosyl-L-homocysteine  (cytosol)
   Genes: ECH74115_3366

24. 2-octaprenyl-6-methoxyphenol hydroxylase
   2-Octaprenyl-6-methoxyphenol + 0.5 O2 → 2-Octaprenyl-6-methoxy-1,4-benzoquinol  (cytosol)
   Genes: ECH74115_4200

25. 2-Octaprenyl-6-methoxy-benzoquinol methylase, EC 2.1.1.201
   2-Octaprenyl-6-methoxy-1,4-benzoquinol + S-Adenosyl-L-methionine → 2-Octaprenyl-3-methyl-6-methoxy- 1,4-benzoquinol + H+ + S-Adenosyl-L-homocysteine  (cytosol)
   Genes: ECH74115_5274

26. 2-Octaprenyl-3-methyl-6-methoxy-1,4-benzoquinol hydroxylase
   0.5 O2 + 2-Octaprenyl-3-methyl-6-methoxy- 1,4-benzoquinol → 2-Octaprenyl-3-methyl-5-hydroxy-6-methoxy-1,4-benzoquinol  (cytosol)
   Genes: ECH74115_0756

27. 3-Dimethylubiquinonol 3-methyltransferase, EC 2.1.1.64
   S-Adenosyl-L-methionine + 2-Octaprenyl-3-methyl-5-hydroxy-6-methoxy-1,4-benzoquinol → H+ + Ubiquinol-8 + S-Adenosyl-L-homocysteine  (cytosol)
   Genes: ECH74115_3366

28. 2-Octaprenyl-3-methyl-6-methoxy-1,4-benzoquinol hydroxylase (anaerobic)
   2 ATP + Nicotinamide adenine dinucleotide + 2-Octaprenyl-3-methyl-6-methoxy- 1,4-benzoquinol + 3 H2O → 2-Octaprenyl-3-methyl-5-hydroxy-6-methoxy-1,4-benzoquinol + 2 Phosphate + 2 ADP + Nicotinamide adenine dinucleotide - reduced + 3 H+  (cytosol)

29. 2-octaprenyl-6-methoxyphenol hydroxylase (anaerobic)
   2-Octaprenyl-6-methoxyphenol + 2 ATP + Nicotinamide adenine dinucleotide + 3 H2O → 2 ADP + 2-Octaprenyl-6-methoxy-1,4-benzoquinol + 2 Phosphate + 3 H+ + Nicotinamide adenine dinucleotide - reduced  (cytosol)

30. 2-Octaprenylphenol hydroxylase (anaerobic)
   2 ATP + 2-Octaprenylphenol + Nicotinamide adenine dinucleotide + 3 H2O → 2 ADP + 3 H+ + 2 Phosphate + 2-Octaprenyl-6-hydroxyphenol + Nicotinamide adenine dinucleotide - reduced  (cytosol)

31. Undecaprenyl diphosphate synthase, EC 2.5.1, 2.5.1.31, 2.5.1.
   8 Isopentenyl diphosphate + Farnesyl diphosphate → 8 Diphosphate + Undecaprenyl diphosphate  (cytosol)
   Genes: ECH74115_0184

32. Isopentenyl-diphosphate D-isomerase, EC 5.3.3.2
   Isopentenyl diphosphate ⇌ Dimethylallyl diphosphate  (cytosol)
   Genes: ECH74115_4179

33. 1-hydroxy-2-methyl-2-(E)-butenyl 4-diphosphate reductase (ipdp), EC 1.17.1.2
   Nicotinamide adenine dinucleotide - reduced + 1-hydroxy-2-methyl-2-(E)-butenyl 4-diphosphate + H+ → Isopentenyl diphosphate + H2O + Nicotinamide adenine dinucleotide  (cytosol)
   Genes: ECH74115_0031

34. 2C-methyl-D-erythritol 2,4 cyclodiphosphate dehydratase
   2-C-methyl-D-erythritol 2,4-cyclodiphosphate + Nicotinamide adenine dinucleotide - reduced → H2O + Nicotinamide adenine dinucleotide + 1-hydroxy-2-methyl-2-(E)-butenyl 4-diphosphate  (cytosol)
   Genes: ECH74115_3740

35. Pyridoxine 5'-phosphate synthase
   1-deoxy-D-xylulose 5-phosphate + Nicotinamide adenine dinucleotide + O-Phospho-4-hydroxy-L-threonine → Nicotinamide adenine dinucleotide - reduced + H+ + 2 H2O + Pyridoxine 5'-phosphate + Phosphate + CO2  (cytosol)
   Genes: ECH74115_0058 and ECH74115_3800

36. Pyridoxine 5'-phosphate oxidase (anaerboic
   Nicotinamide adenine dinucleotide + Pyridoxine 5'-phosphate → Nicotinamide adenine dinucleotide - reduced + H+ + Pyridoxal 5'-phosphate  (cytosol)

37. D-alanine transaminase
   D-Alanine + Pyridoxal 5'-phosphate → Pyridoxamine 5'-phosphate + Pyruvate  (cytosol)
   Genes: ECH74115_3784 or ECH74115_1031

38. Hypothetical enyme, EC 3.1.3.74
   Pyridoxamine 5'-phosphate + H2O → Phosphate + Pyridoxamine  (cytosol)

39. Pyridoxamine kinase, EC 2.7.1.35
   ATP + Pyridoxamine → ADP + Pyridoxamine 5'-phosphate + H+  (cytosol)
   Genes: ECH74115_3649

40. Pyridoxamine 5'-phosphate oxidase, EC 1.4.3.5
   Pyridoxamine 5'-phosphate + O2 + H2O → Hydrogen peroxide + Ammonium + Pyridoxal 5'-phosphate  (cytosol)
   Genes: ECH74115_2350

41. Alanine transaminase
   L-Alanine + Pyridoxal 5'-phosphate → Pyridoxamine 5'-phosphate + Pyruvate  (cytosol)
   Genes: ECH74115_1031 or ECH74115_3784

42. Pyridoxal 5-phosphate phosphatase, EC 3.1.3.74
   H2O + Pyridoxal 5'-phosphate → Phosphate + Pyridoxal  (cytosol)
   Genes: ECH74115_0534 or ECH74115_5267 or ECH74115_0869

43. Pyridoxal kinase, EC 2.7.1.35
   ATP + Pyridoxal → ADP + H+ + Pyridoxal 5'-phosphate  (cytosol)
   Genes: ECH74115_2348 or ECH74115_3649

44. Pyridoxine 5'-phosphate oxidase, EC 1.4.3.5
   Pyridoxine 5'-phosphate + O2 → Pyridoxal 5'-phosphate + Hydrogen peroxide  (cytosol)
   Genes: ECH74115_2350

45. Pyridoxine 5-phosphate phosphatase, EC 3.1.3.74
   H2O + Pyridoxine 5'-phosphate → Phosphate + Pyridoxine  (cytosol)
   Genes: ECH74115_0869

46. Pyridoxine kinase, EC 2.7.1.35
   Pyridoxine + ATP → ADP + H+ + Pyridoxine 5'-phosphate  (cytosol)
   Genes: ECH74115_3649

47. Thiazole phosphate synthesis
   ATP + H+ + Nicotinamide adenine dinucleotide phosphate - reduced + dehydroglycine + 1-deoxy-D-xylulose 5-phosphate + IscS with bound sulfur → CO2 + Diphosphate + IscS sulfur acceptor protein + AMP + 4-Methyl-5-(2-phosphoethyl)-thiazole + Nicotinamide adenine dinucleotide phosphate + 2 H2O  (cytosol)
   Genes: ECH74115_3762 and ECH74115_5460 and ECH74115_5457 and ECH74115_0507 and ECH74115_5459

48. Thiamine-phosphate diphosphorylase, EC 2.5.1.3
   2-Methyl-4-amino-5-hydroxymethylpyrimidine diphosphate + H+ + 4-Methyl-5-(2-phosphoethyl)-thiazole → Diphosphate + Thiamin monophosphate  (cytosol)
   Genes: ECH74115_5461

49. Thiamine-phosphate kinase, EC 2.7.4.16
   Thiamin monophosphate + ATP → Thiamine diphosphate + ADP  (cytosol)
   Genes: ECH74115_0499

50. Thiamin pyrophosphatase, EC 3.6.1, 3.6.1.-, 3.6.1.15
   Thiamine diphosphate + H2O → Thiamin monophosphate + Phosphate + H+  (cytosol)
   Genes: ECH74115_1595

51. ThDP adenylyl transferase, EC 2.7.7
   Thiamine diphosphate + H+ + ADP → Phosphate + adenosine thiamine triphosphate  (cytosol)

52. ISC Cysteine desulfuration
   L-Cysteine + IscS sulfur acceptor protein → L-Alanine + IscS with bound sulfur  (cytosol)
   Genes: ECH74115_3762

53. 8-amino-7-oxononanoate synthase, EC 2.3.1.47
   Pimeloyl-[acyl-carrier protein] + L-Alanine → CO2 + acyl carrier protein + 8-Amino-7-oxononanoate  (cytosol)
   Genes: ECH74115_0924

54. Adenosylmethionine-8-amino-7-oxononanoate transaminase, EC 2.6.1.62
   S-Adenosyl-L-methionine + 8-Amino-7-oxononanoate ⇌ S-Adenosyl-4-methylthio-2-oxobutanoate + 7,8-Diaminononanoate  (cytosol)
   Genes: ECH74115_0922

55. Dethiobiotin synthase, EC 6.3.3.3
   ATP + 7,8-Diaminononanoate + CO2 → ADP + 3 H+ + Dethiobiotin + Phosphate  (cytosol)
   Genes: ECH74115_0926

56. Biotin synthase
   S-Adenosyl-L-methionine + [2Fe-2S] iron-sulfur cluster + Dethiobiotin → [2Fe-1S] desulfurated iron-sulfur cluster + H+ + 5'-Deoxyadenosine + L-Methionine + Biotin  (cytosol)
   Genes: ECH74115_0923

57. ISC [2Fe-2S] regeneration
   [2Fe-1S] desulfurated iron-sulfur cluster + IscS with bound sulfur + IscU scaffold protein → 4 H+ + IscS sulfur acceptor protein + IscU with bound [2Fe-2S] cluster  (cytosol)
   Genes: ECH74115_3762 and ECH74115_3761

58. ISC [2Fe-2S] Synthesis II
   2 Fe2+ + Flavin adenine dinucleotide reduced + 2 IscS with bound sulfur + IscU with bound [2Fe-2S] cluster → 6 H+ + IscU with two bound [2Fe-2S] clusters + 2 IscS sulfur acceptor protein + Flavin adenine dinucleotide oxidized  (cytosol)
   Genes: ECH74115_5245 and ECH74115_3762 and ECH74115_3761

59. ISC [4Fe-4S] Reduction
   IscU with two bound [2Fe-2S] clusters + 2 H+ + Flavin adenine dinucleotide reduced → Flavin adenine dinucleotide oxidized + IscU with bound [4Fe-4S] cluster  (cytosol)
   Genes: ECH74115_3761

60. ISC [4Fe-4S] Transfer
   4 H+ + IscU with bound [4Fe-4S] cluster → IscU scaffold protein + [4Fe-4S] iron-sulfur cluster  (cytosol)
   Genes: ECH74115_3760 and ECH74115_3761

61. Iron-sulfur cluster damage (peroxide, spontaneous)
   Hydrogen peroxide + 2 [4Fe-4S] iron-sulfur cluster + 2 H+ → 2 [3Fe-4S] damaged iron-sulfur cluster + 2 Fe3+ + 2 H2O  (cytosol)
   Genes: none (spontaneous)

62. Iron-sulfur cluster repair
   Fe2+ + [3Fe-4S] damaged iron-sulfur cluster → [4Fe-4S] iron-sulfur cluster  (cytosol)
   Genes: ECH74115_5726

63. Iron-sulfur cluster damage (nitrous oxide, spontaneous)
   2 [4Fe-4S] iron-sulfur cluster + 2 Nitric oxide + 2 H+ → Nitrous oxide + 2 [3Fe-4S] damaged iron-sulfur cluster + 2 Fe3+ + H2O  (cytosol)
   Genes: none (spontaneous)

64. Fe(III) reduction
   2 Fe3+ + Flavin adenine dinucleotide reduced → Flavin adenine dinucleotide oxidized + 2 Fe2+ + 2 H+  (cytosol)
   Genes: ECH74115_5283

65. Ferrochelatase, EC 4.99.1.1
   Fe2+ + Protoporphyrin → 2 H+ + Protoheme  (cytosol)
   Genes: ECH74115_0568

66. ISC [2Fe-2S] Synthesis
   IscU scaffold protein + Flavin adenine dinucleotide reduced + 2 IscS with bound sulfur + 2 Fe2+ → 6 H+ + 2 IscS sulfur acceptor protein + Flavin adenine dinucleotide oxidized + IscU with bound [2Fe-2S] cluster  (cytosol)
   Genes: ECH74115_5245 and ECH74115_3762 and ECH74115_3761

67. ISC [2Fe-2S] Transfer
   4 H+ + IscU with bound [2Fe-2S] cluster → [2Fe-2S] iron-sulfur cluster + IscU scaffold protein  (cytosol)
   Genes: ECH74115_3760 and ECH74115_3761

68. SUF [2Fe-2S] Synthesis
   2 Fe2+ + SufBCD scaffold complex + 2 SufSE with bound sulfur + ATP + H2O + Flavin adenine dinucleotide reduced → ADP + Flavin adenine dinucleotide oxidized + Phosphate + SufBCD with bound [2Fe-2S] cluster + 7 H+ + 2 SufSE sulfur acceptor complex  (cytosol)
   Genes: ECH74115_5245 and ECH74115_2397 and ECH74115_2396 and ECH74115_2395 and ECH74115_2393 and ECH74115_2394

69. SUF [2Fe-2S] Synthesis II
   H2O + Flavin adenine dinucleotide reduced + ATP + SufBCD with bound [2Fe-2S] cluster + 2 Fe2+ + 2 SufSE with bound sulfur → Phosphate + ADP + 7 H+ + SufBCD with two bound [2Fe-2S] clusters + Flavin adenine dinucleotide oxidized + 2 SufSE sulfur acceptor complex  (cytosol)
   Genes: ECH74115_5245 and ECH74115_2397 and ECH74115_2396 and ECH74115_2395 and ECH74115_2393 and ECH74115_2394

70. SUF [4Fe-4S] Reduction
   SufBCD with two bound [2Fe-2S] clusters + 2 H+ + Flavin adenine dinucleotide reduced → SufBCD with bound [4Fe-4S] cluster + Flavin adenine dinucleotide oxidized  (cytosol)
   Genes: ECH74115_2397 and ECH74115_2396 and ECH74115_2395

71. SUF [4Fe-4S] Transfer
   4 H+ + SufBCD with bound [4Fe-4S] cluster → [4Fe-4S] iron-sulfur cluster + SufBCD scaffold complex  (cytosol)
   Genes: ECH74115_2398 and ECH74115_2397 and ECH74115_2396 and ECH74115_2395

72. Lipoate synthase
   H+ + [4Fe-4S] iron-sulfur cluster + octanoate (protein bound) + 2 S-Adenosyl-L-methionine + Nicotinamide adenine dinucleotide → lipoate (protein bound) + Nicotinamide adenine dinucleotide - reduced + 2 5'-Deoxyadenosine + 2 Fe2+ + [2Fe-2S] iron-sulfur cluster + 2 L-Methionine  (cytosol)
   Genes: ECH74115_0716

73. 5'-deoxyadenosine nuclosidase
   H2O + 5'-Deoxyadenosine → 5'-deoxyribose + Adenine  (cytosol)
   Genes: ECH74115_0169

74. Sirohydrochlorin ferrochelatase, EC 4.99.1.4
   sirohydrochlorin + Fe2+ → Siroheme + 3 H+  (cytosol)
   Genes: ECH74115_4679

75. SUF [2Fe-2S] regeneration
   H2O + [2Fe-1S] desulfurated iron-sulfur cluster + SufSE with bound sulfur + ATP + SufBCD scaffold complex → ADP + 5 H+ + Phosphate + SufBCD with bound [2Fe-2S] cluster + SufSE sulfur acceptor complex  (cytosol)
   Genes: ECH74115_2397 and ECH74115_2396 and ECH74115_2395 and ECH74115_2393 and ECH74115_2394

76. SUF [2Fe-2S] Transfer
   4 H+ + SufBCD with bound [2Fe-2S] cluster → SufBCD scaffold complex + [2Fe-2S] iron-sulfur cluster  (cytosol)
   Genes: ECH74115_2398 and ECH74115_2397 and ECH74115_2396 and ECH74115_2395

77. SUF Cysteine desulfuration
   L-Cysteine + SufSE sulfur acceptor complex → L-Alanine + SufSE with bound sulfur  (cytosol)
   Genes: ECH74115_2393 and ECH74115_2394

78. MoaD sulfuration (nadh, assumed)
   Nicotinamide adenine dinucleotide - reduced + MoaD Protein with bound AMP + IscS with bound sulfur → MoaD Protein with thiocarboxylate + Nicotinamide adenine dinucleotide + IscS sulfur acceptor protein + AMP  (cytosol)
   Genes: ECH74115_3762 and ECH74115_0932

79. Molybdopterin synthase
   cyclic pyranopterin monophosphate + Cu2+ + 2 MoaD Protein with thiocarboxylate → molybdopterin + 5 H+ + 2 MoaD Protein with carboxylate  (cytosol)
   Genes: ECH74115_0932 and ECH74115_0933

80. Molybdopterin synthase sulfurylase
   ATP + H+ + MoaD Protein with carboxylate → Diphosphate + MoaD Protein with bound AMP  (cytosol)
   Genes: ECH74115_0976

81. Molybdopterin adenylyltransferase, EC 2.7.7.75
   molybdopterin + ATP + H+ → Diphosphate + adenylated molybdopterin  (cytosol)
   Genes: ECH74115_0010

82. Bis-molybdenum cofactor synthase
   molybdenum cofactor + adenylated molybdopterin → Cu2+ + AMP + bis-molybdenum cofactor  (cytosol)
   Genes: ECH74115_0977

83. Bis-molybdopterin guanine dinucleotide synthase (single GDP)
   bis-molybdenum cofactor + H+ + GTP → bis-molybdopterin mono-guanine dinucleotide + Diphosphate  (cytosol)
   Genes: ECH74115_5297 or (ECH74115_5297 and ECH74115_5296)

84. Bis-molybdopterin guanine dinucleotide synthase
   bis-molybdopterin mono-guanine dinucleotide + H+ + GTP → Diphosphate + bis-molybdopterin guanine dinucleotide  (cytosol)
   Genes: ECH74115_5297 or (ECH74115_5297 and ECH74115_5296)

85. Tungsten bispterin cofactor synthase
   tungsten binding cofactor + adenylated molybdopterin → Cu2+ + AMP + tungsten bispterin cofactor  (cytosol)
   Genes: ECH74115_0977

86. Tungsten bispterin guanine dinucleotide synthase (single GDP)
   H+ + GTP + tungsten bispterin cofactor → tungsten bispterin cofactor mono-guanine dinucleotide + Diphosphate  (cytosol)
   Genes: ECH74115_5297 or (ECH74115_5297 and ECH74115_5296)

87. Tungsten bispterin guanine dinucleotide synthase
   H+ + tungsten bispterin cofactor mono-guanine dinucleotide + GTP → tungsten bispterin cofactor guanine dinucleotide + Diphosphate  (cytosol)
   Genes: ECH74115_5297 or (ECH74115_5297 and ECH74115_5296)

88. Molybdenum cofactor synthase
   2 H+ + adenylated molybdopterin + Molybdate → Cu2+ + molybdenum cofactor + AMP + H2O  (cytosol)
   Genes: ECH74115_0977

89. Molybdopterin cytidine dinucleotide synthase
   H+ + molybdenum cofactor + CTP → Diphosphate + molybdopterin cytosine dinucleotide  (cytosol)
   Genes: ECH74115_4167

90. Molybdopterin guanine dinucleotide synthase
   H+ + GTP + molybdenum cofactor → Diphosphate + molybdopterin guanine dinucleotide  (cytosol)
   Genes: ECH74115_5297 or (ECH74115_5297 and ECH74115_5296)

91. Tungsten pterin cofactor synthase
   tungstate + 2 H+ + adenylated molybdopterin → Cu2+ + H2O + tungsten binding cofactor + AMP  (cytosol)
   Genes: ECH74115_0977

92. Thiazole phosphate synthesis
   ATP + L-Tyrosine + L-Cysteine + 1-deoxy-D-xylulose 5-phosphate → CO2 + L-Alanine + H+ + 4-Methyl-5-(2-phosphoethyl)-thiazole + H2O + AMP + Diphosphate + 4-Hydroxy-benzyl-alcohol  (cytosol)
   Genes: ECH74115_3762 and ECH74115_5460 and (ECH74115_5457 and ECH74115_5458) and ECH74115_0507 and ECH74115_5459

93. Gamma-glutamylcysteine synthetase, EC 6.3.2.2
   ATP + L-Cysteine + L-Glutamate → ADP + H+ + Phosphate + gamma-L-Glutamyl-L-cysteine  (cytosol)
   Genes: ECH74115_3934

94. Glutathione synthetase, EC 6.3.2.3
   ATP + Glycine + gamma-L-Glutamyl-L-cysteine → ADP + Reduced glutathione + Phosphate + H+  (cytosol)
   Genes: ECH74115_4250

95. Formaldehyde glutathione ligase (spontaneous), EC 4.4.1.22
   Reduced glutathione + Formaldehyde ⇌ hydroxymethylglutathione  (cytosol)
   Genes: none (spontaneous)

96. Formaldehyde dehydrogenase, EC 1.1.1, 1.1.1.284
   Nicotinamide adenine dinucleotide + hydroxymethylglutathione ⇌ Nicotinamide adenine dinucleotide - reduced + S-Formylglutathione + H+  (cytosol)
   Genes: ECH74115_0431

97. S-Formylglutathione hydralase, EC 3.1.2.12
   S-Formylglutathione + H2O → Reduced glutathione + H+ + Formate  (cytosol)
   Genes: ECH74115_3289 or ECH74115_0430

98. Glutathione oxidoreductase, EC 1.8.1.7
   Oxidized glutathione + Nicotinamide adenine dinucleotide phosphate - reduced + H+ ⇌ 2 Reduced glutathione + Nicotinamide adenine dinucleotide phosphate  (cytosol)
   Genes: ECH74115_4847

99. Glutamyl-tRNA synthetase, EC 6.1.1, 6.1.1.17, 6.1.1.24
   L-Glutamate + ATP + tRNA (Glu) → Diphosphate + AMP + L-Glutamyl-tRNA(Glu)  (cytosol)
   Genes: ECH74115_3632

100. Glutamyl-tRNA reductase, EC 1.2.1.70
   Nicotinamide adenine dinucleotide phosphate - reduced + H+ + L-Glutamyl-tRNA(Glu) → tRNA (Glu) + Nicotinamide adenine dinucleotide phosphate + L-Glutamate 1-semialdehyde  (cytosol)
   Genes: ECH74115_1691

101. Glutamate-1-semialdehyde aminotransferase, EC 5.4.3.8
   L-Glutamate 1-semialdehyde ⇌ 5-Amino-4-oxopentanoate  (cytosol)
   Genes: ECH74115_0164

102. Porphobilinogen synthase, EC 4.2.1.24
   2 5-Amino-4-oxopentanoate → Porphobilinogen + H+ + 2 H2O  (cytosol)
   Genes: ECH74115_0444

103. Hydroxymethylbilane synthase, EC 2.5.1.61, 4.3.1.8
   H2O + 4 Porphobilinogen → Hydroxymethylbilane + 4 Ammonium  (cytosol)
   Genes: ECH74115_5243

104. Uroporphyrinogen-III synthase, EC 4.2.1.75
   Hydroxymethylbilane → H2O + Uroporphyrinogen III  (cytosol)
   Genes: ECH74115_5242

105. Uroporphyrinogen methyltransferase, EC 2.1.1.107
   2 S-Adenosyl-L-methionine + Uroporphyrinogen III → 2 S-Adenosyl-L-homocysteine + H+ + dihydrosirohydrochlorin  (cytosol)
   Genes: ECH74115_5241 or ECH74115_4679

106. Sirohydrochlorin dehydrogenase (NAD), EC 1.3.1.76
   Nicotinamide adenine dinucleotide + dihydrosirohydrochlorin → Nicotinamide adenine dinucleotide - reduced + H+ + sirohydrochlorin  (cytosol)
   Genes: ECH74115_4679

107. Sirohydrochlorin cobaltochelatase, EC 4.99.1.3
   Co2+ + dihydrosirohydrochlorin → 2 H+ + Cobalt-precorrin-2  (cytosol)
   Genes: ECH74115_4679

108. Uroporphyrinogen decarboxylase (uroporphyrinogen III), EC 4.1.1.37
   Uroporphyrinogen III + 4 H+ → 4 CO2 + Coproporphyrinogen III  (cytosol)
   Genes: ECH74115_5466

Subsystem: Cofactor and Prosthetic Group Biosynthesis